One subsystem of Published model iRR1083, a genome-scale metabolic model of Salmonella enterica subsp. enterica serovar Typhimurium str. LT2: 17 reactions and 15 genes.
The model file names no subsystems; reactions are grouped by the subsystem or pathway that their identifiers have in BiGG, VMH, KEGG or MetaCyc, so a group may be only a fragment of its pathway.

- ADP D glycero D manno heptose => ADP L glycero D manno heptose in the cytosol. ADP D glycero D manno heptose epimerase (EC 5.1.3.20), encoded by rfaD [STM3710].
- D Arabinose 5 phosphate + H2O + Phosphoenolpyruvate => 3 Deoxy D manno octulosonate 8 phosphate + Phosphate in the cytosol. 2 dehydro 3 deoxy phosphooctonate aldolase (EC 2.5.1.55), encoded by kdsA [STM1772].
- H2O + 3 Deoxy D manno octulosonate 8 phosphate => 3 Deoxy D manno 2 octulosonate + Phosphate in the cytosol. 3 deoxy manno octulosonate 8 phosphatase (EC 3.1.3.45), encoded by yrbI [STM3316].
- Sedoheptulose 7 phosphate <=> D Glycero D manno heptose 7 phosphate in the cytosol. sedoheptulose 7 phosphate isomerase (EC 5.3.1.28), encoded by ghmA [STM0310].
- ATP + D Glycero D manno heptose 7 phosphate => ADP + D Glycero D manno heptose 1 7 bisphosphate + H in the cytosol. D glycero D manno heptose 7 phosphate kinase, encoded by rfaE [STM3200].
- D Glycero D manno heptose 1 7 bisphosphate + H2O => D Glycero D manno heptose 1 phosphate + Phosphate in the cytosol. D glycero D manno heptose 1 7 bisphosphate phosphatase, encoded by yaeD [STM0248].
- ATP + D Glycero D manno heptose 1 phosphate + H => ADP D glycero D manno heptose + Diphosphate in the cytosol. D glycero D manno hepose 1 phosphate adenyltransferase (EC 2.7.7.70), encoded by rfaE [STM3200].
- 3R 3 Hydroxytetradecanoyl acyl carrier protein + UDP N acetyl D glucosamine <=> acyl carrier protein + UDP 3 O 3 hydroxytetradecanoyl N acetylglucosamine in the cytosol. UDP N acetylglucosamine acyltransferase (EC 2.3.1.129), encoded by lpxA [STM0228].
- H2O + UDP 3 O 3 hydroxytetradecanoyl N acetylglucosamine => Acetate + UDP 3 O 3 hydroxytetradecanoyl D glucosamine in the cytosol. UDP 3 0 acyl N acetylglucosamine deacetylase (EC 3.5.1.108), encoded by lpxC [STM0134].
- 3R 3 Hydroxytetradecanoyl acyl carrier protein + UDP 3 O 3 hydroxytetradecanoyl D glucosamine => acyl carrier protein + H + UDP 2 3 bis 3 hydroxytetradecanoyl glucosamine in the cytosol. UDP 3 O 3 hydroxymyristoyl glucosamine acyltransferase (EC 2.3.1.191), encoded by lpxD [STM0226].
- 2 3 Bis 3 hydroxytetradecanoyl beta D glucosaminyl 1 phosphate + UDP 2 3 bis 3 hydroxytetradecanoyl glucosamine => H + Lipid A Disaccharide + UDP in the cytosol. Lipid A disaccaride synthase (EC 2.4.1.182), encoded by lpxB [STM0229].
- ATP + Lipid A Disaccharide => ADP + H + 2 3 Bis 3 hydroxytetradecanoyl D glucosaminyl 1 6 beta D 2 3 bis 3 hydroxytetradecanoyl beta D glucosaminyl 1 phosphate in the cytosol. Tetraacyldisaccharide 4 kinase (EC 2.7.1.130), encoded by lpxK [STM0985].
- CMP 3 deoxy D manno octulosonate + 2 3 Bis 3 hydroxytetradecanoyl D glucosaminyl 1 6 beta D 2 3 bis 3 hydroxytetradecanoyl beta D glucosaminyl 1 phosphate => CMP + H + KDO lipid IV A in the cytosol. 3 deoxy D manno octulosonic acid transferase (EC 2.4.99.12), encoded by kdtA [STM3724].
- CMP 3 deoxy D manno octulosonate + KDO lipid IV A => CMP + H + KDO 2 lipid IV A in the cytosol. 3 deoxy D manno octulosonic acid transferase (EC 2.4.99.13), encoded by kdtA [STM3724].
- Dodecanoyl ACP n C120ACP + KDO 2 lipid IV A => acyl carrier protein + KDO 2 lipid IV A with laurate in the cytosol. Endotoxin Synthesis lauroyl transferase (EC 2.3.1.241), encoded by htrB [STM1155].
- KDO 2 lipid IV A with laurate + Myristoyl ACP n C140ACP => acyl carrier protein + KDO 2 lipid A in the cytosol. Endotoxin Synthesis myristoyl transferase (EC 2.3.1.243), encoded by msbB [STM1889].
- H2O + UDP 2 3 bis 3 hydroxytetradecanoyl glucosamine => 2 H + 2 3 Bis 3 hydroxytetradecanoyl beta D glucosaminyl 1 phosphate + UMP in the cytosol. UDP sugar hydrolase (EC 3.6.1.54), encoded by lpxH [STM0535].

Genes: rfaD, htrB, msbB, rfaE, yaeD, yrbI, kdsA, lpxB, kdtA, ghmA, lpxK, lpxD, lpxA, lpxC, lpxH

Subsystem: Lipopolysaccharide Biosynthesis / Recycling